GCF_001718795.1 (allons42/eBiota): Nitrogen metabolism
Organism: an organism or community that the file does not name
10 reactions and 8 genes.
The model file names no subsystems; reactions are grouped by the subsystem or pathway that their identifiers have in BiGG, VMH, KEGG or MetaCyc, so a group may be only a fragment of its pathway.

1. 4-(2-Aminoethyl)-1,2-benzenediol:oxygen oxidoreductase(deaminating)(flavin-containing) (42A12BOOXpp), EC 1.4.99.4
   Dopamine + H2O + O2 -> 3,4-Dihydroxyphenylacetaldehyde + Hydrogen peroxide + Ammonium  (periplasm)

2. Allantoinase (ALLTN), EC 3.5.2.5
   Allantoin + H2O -> Allantoate + H+  (cytosol)
   Genes: WP_040144454.1

3. Cyanate aminohydrolase (CYNTAH), EC 4.2.1.104
   Cyanate + 3 H+ + Bicarbonate -> 2 CO2 + Ammonium  (cytosol)

4. GLYCL 2 (GLYCL_2), EC 2.1.2.10
   CO2 + 5,10-Methylenetetrahydrofolate + NADH + Ammonium -> Glycine + NAD+ + 5,6,7,8-Tetrahydrofolate  (cytosol)
   Genes: WP_040142832.1

5. Carboxylic acid dissociation (H2CO3D)
   CO2 + H2O <-> Carbonic acid  (cytosol)
   Genes: WP_069241583.1

6. Nitric oxide dioxygenase (NODOx), EC 1.14.12.17
   NADH + 2 Nitric oxide + 2 O2 -> H+ + NAD+ + 2 Nitrate  (cytosol)
   Genes: WP_069240987.1

7. Ferredoxin-nitrate reductase (NAR_syn), EC 1.7.7.2
   2 H+ + Nitrate + 2 Reduced ferredoxin -> H2O + Nitrite + 2 Oxidized ferredoxin  (cytosol)
   Genes: WP_069243038.1

8. Nitric oxide dioxygenase (NODOy), EC 1.14.12.17
   NADPH + 2 Nitric oxide + 2 O2 -> H+ + NADP+ + 2 Nitrate  (cytosol)
   Genes: WP_069240987.1

9. Nitric oxide reductase (rubredoxin) (NORRDX)
   2 H+ + 2 Nitric oxide + 2 Rubredoxin reduced -> H2O + Nitrous oxide + 2 Rubredoxin oxidized  (cytosol)
   Genes: WP_004186709.1

10. Ureidoglycolate hydrolase (UGLYCH), EC 3.5.3.19
   2 H+ + H2O + (-)-Ureidoglycolate -> CO2 + Glyoxylate + 2 Ammonium  (cytosol)
   Genes: WP_040143517.1 or WP_040144451.1

Genes: WP_040144454.1, WP_040142832.1, WP_069241583.1, WP_069243038.1, WP_069240987.1, WP_004186709.1, WP_040143517.1, WP_040144451.1